Transport, extracellular in Pseudomonas nitroreducens HBP1 (part 1 of 2)
Subsystem of AGORA 1.03 Pseudomonas nitroreducens HBP1, a genome-scale metabolic model of Pseudomonas nitroreducens HBP1. It holds 197 reactions and 255 genes.

1. 2-Hydroxyphenylacetate transport in via proton symport reversible
   2-Hydroxyphenylacetate [extracellular space] + H+ [extracellular space] <-> 2-Hydroxyphenylacetate [cytosol] + H+ [cytosol]

2. L-Dopa transport in via proton symport
   L-dopa [extracellular space] + H+ [extracellular space] -> L-dopa [cytosol] + H+ [cytosol]

3. 3-Methyl-2-oxopentanoate transport via proton symport reversible
   3-methyl-2-oxopentanoate [extracellular space] + H+ [extracellular space] <-> 3-methyl-2-oxopentanoate [cytosol] + H+ [cytosol]

4. 4-aminobenzoic acid transport via proton symport
   4-Aminobenzoate [extracellular space] + H+ [extracellular space] -> 4-Aminobenzoate [cytosol] + H+ [cytosol]

5. (4-hydroxyphenyl)acetaldehyde transport in via proton symport reversible
   (4-hydroxyphenyl)acetaldehyde [extracellular space] + H+ [extracellular space] <-> (4-hydroxyphenyl)acetaldehyde [cytosol] + H+ [cytosol]

6. L-Dopa transport in via proton symport
   5-hydroxy-L-tryptophan [extracellular space] + H+ [extracellular space] -> 5-hydroxy-L-tryptophan [cytosol] + H+ [cytosol]

7. Acetoacetate Transport via Proton Symport
   acetoacetate [extracellular space] + H+ [extracellular space] <-> acetoacetate [cytosol] + H+ [cytosol]
   Genes: g.214879.CDS.3813 or g.214879.CDS.3236

8. Acetaldehyde Reversible Transport
   acetaldehyde [extracellular space] <-> acetaldehyde [cytosol]

9. acgam[c] transport via proton symport
   N-acetyl-D-glucosamine [extracellular space] + H+ [extracellular space] <-> N-acetyl-D-glucosamine [cytosol] + H+ [cytosol]

10. N-Acetyl-D-glucosamine transport via PEP:Pyr PTS
   N-acetyl-D-glucosamine [extracellular space] + Phosphoenolpyruvate [cytosol] -> N-acetyl-D-glucosamine 6-phosphate(2-) [cytosol] + pyruvate [cytosol]
   Genes: unknown gene and g.214879.CDS.4846 and unknown genes

11. Transport of Pyruvate Reversible via Proton Symport
   H+ [extracellular space] + pyruvate [extracellular space] <-> H+ [cytosol] + pyruvate [cytosol]

12. Acetate Reversible Transport via Proton Symport
   acetate [extracellular space] + H+ [extracellular space] <-> acetate [cytosol] + H+ [cytosol]

13. Adenosylcobalamin transport via ABC system
   Adenosylcobalamin [extracellular space] + ATP [cytosol] + H2O [cytosol] -> Adenosylcobalamin [cytosol] + ADP [cytosol] + H+ [cytosol] + phosphate [cytosol]
   Genes: unknown gene and g.214879.CDS.1991 and unknown gene

14. 2-oxoglutarate reversible transport via symport
   2-Oxoglutarate [extracellular space] + H+ [extracellular space] <-> 2-Oxoglutarate [cytosol] + H+ [cytosol]

15. L-alanyl-L-aspartate transport via ABC system
   L-alanyl-L-aspartate [extracellular space] + ATP [cytosol] + H2O [cytosol] -> ADP [cytosol] + L-alanyl-L-aspartate [cytosol] + H+ [cytosol] + phosphate [cytosol]
   Genes: g.214879.CDS.1663 or (g.214879.CDS.5202 or g.214879.CDS.264 or g.214879.CDS.5768) or g.214879.CDS.1425

16. L-alanyl-L-glutamine transport via ABC system
   L-alanyl-L-glutamine [extracellular space] + ATP [cytosol] + H2O [cytosol] -> ADP [cytosol] + L-alanyl-L-glutamine [cytosol] + H+ [cytosol] + phosphate [cytosol]
   Genes: g.214879.CDS.1663 or (g.214879.CDS.5768 or g.214879.CDS.264 or g.214879.CDS.5202) or g.214879.CDS.1425

17. L-alanyl-L-glutamate transport via ABC system
   L-alanyl-L-glutamate [extracellular space] + ATP [cytosol] + H2O [cytosol] -> ADP [cytosol] + L-alanyl-L-glutamate [cytosol] + H+ [cytosol] + phosphate [cytosol]
   Genes: g.214879.CDS.1663 or (g.214879.CDS.5768 or g.214879.CDS.264 or g.214879.CDS.5202) or g.214879.CDS.1425

18. L-alanylglycine transport via ABC system
   L-alanylglycine [extracellular space] + ATP [cytosol] + H2O [cytosol] -> ADP [cytosol] + L-alanylglycine [cytosol] + H+ [cytosol] + phosphate [cytosol]
   Genes: g.214879.CDS.1663 or (g.214879.CDS.5768 or g.214879.CDS.5202 or g.214879.CDS.264) or g.214879.CDS.1425

19. L-alanyl-L-histidine transport via ABC system
   L-alanyl-L-histidine [extracellular space] + ATP [cytosol] + H2O [cytosol] -> ADP [cytosol] + L-alanyl-L-histidine [cytosol] + H+ [cytosol] + phosphate [cytosol]
   Genes: g.214879.CDS.1663 or (g.214879.CDS.5768 or g.214879.CDS.264 or g.214879.CDS.5202) or g.214879.CDS.1425

20. L-alanyl-L-leucine transport via ABC system
   L-alanyl-L-leucine [extracellular space] + ATP [cytosol] + H2O [cytosol] -> ADP [cytosol] + L-alanyl-L-leucine [cytosol] + H+ [cytosol] + phosphate [cytosol]
   Genes: g.214879.CDS.1663 or (g.214879.CDS.5202 or g.214879.CDS.264 or g.214879.CDS.5768) or g.214879.CDS.1425

21. L-alanyl-L-threonine transport via ABC system
   L-alanyl-L-threonine [extracellular space] + ATP [cytosol] + H2O [cytosol] -> ADP [cytosol] + L-alanyl-L-threonine [cytosol] + H+ [cytosol] + phosphate [cytosol]
   Genes: g.214879.CDS.1663 or (g.214879.CDS.264 or g.214879.CDS.5202 or g.214879.CDS.5768) or g.214879.CDS.1425

22. L-Alanine Reversible Transport via Proton Symport
   L-alanine [extracellular space] + H+ [extracellular space] <-> L-alanine [cytosol] + H+ [cytosol]

23. Allatoin transport in via proton symport
   Allantoin [extracellular space] + H+ [extracellular space] <-> Allantoin [cytosol] + H+ [cytosol]
   Genes: g.214879.CDS.6827 or g.214879.CDS.4221 or g.214879.CDS.6679

24. arbutin transport via PEP:Pyr PTS
   Arbutin [extracellular space] + Phosphoenolpyruvate [cytosol] -> Arbutin 6-phosphate [cytosol] + pyruvate [cytosol]
   Genes: g.214879.CDS.4846 and unknown genes

25. L-arginine transport via ABC system, EC 3.6.3.21
   L-argininium(1+) [extracellular space] + ATP [cytosol] + H2O [cytosol] -> ADP [cytosol] + L-argininium(1+) [cytosol] + H+ [cytosol] + phosphate [cytosol]
   Genes: g.214879.CDS.86

26. Y+Lat2 Utilized Transport
   L-argininium(1+) [extracellular space] + Ornithine [cytosol] <-> L-argininium(1+) [cytosol] + Ornithine [extracellular space]
   Genes: g.214879.CDS.949 or g.214879.CDS.6455 or g.214879.CDS.5977

27. orntithine reversible transport in via proton symport
   H+ [extracellular space] + Ornithine [extracellular space] <-> H+ [cytosol] + Ornithine [cytosol]

28. L arginine transport in via proton symport
   L-argininium(1+) [extracellular space] + H+ [extracellular space] -> L-argininium(1+) [cytosol] + H+ [cytosol]
   Genes: g.214879.CDS.6651

29. L-asparagine reversible transport via proton symport
   L-asparagine [extracellular space] + H+ [extracellular space] <-> L-asparagine [cytosol] + H+ [cytosol]

30. arsenite transport via diffusion
   arsenite [extracellular space] <-> arsenite [cytosol]
   Genes: g.214879.CDS.743

31. Arsenate transport via permease
   arsenate [extracellular space] <-> arsenate [cytosol]
   Genes: g.214879.CDS.743

32. L-aspartate transport via ABC system, EC 3.6.3.21
   L-aspartate(1-) [extracellular space] + ATP [cytosol] + H2O [cytosol] -> ADP [cytosol] + L-aspartate(1-) [cytosol] + H+ [cytosol] + phosphate [cytosol]
   Genes: (g.214879.CDS.1924 or g.214879.CDS.6757 or g.214879.CDS.6101) and g.214879.CDS.1106 and (g.214879.CDS.1187 or g.214879.CDS.6843) and (g.214879.CDS.2471 or g.214879.CDS.1780 or g.214879.CDS.2551 or g.214879.CDS.6102)

33. L-aspartate reversible transport via proton symport
   L-aspartate(1-) [extracellular space] + H+ [extracellular space] <-> L-aspartate(1-) [cytosol] + H+ [cytosol]
   Genes: g.214879.CDS.3602

34. Transport of (R)-3-hydroxybutanoate [extraorganism-cytosol](passive)
   (R)-3-hydroxybutyrate [extracellular space] <-> (R)-3-hydroxybutyrate [cytosol]
   Genes: g.214879.CDS.4875

35. butanesulfonate transport via ABC system
   ATP [cytosol] + butanesulfonate [extracellular space] + H2O [cytosol] -> ADP [cytosol] + butanesulfonate [cytosol] + H+ [cytosol] + phosphate [cytosol]
   Genes: (g.214879.CDS.3621 or g.214879.CDS.3481 or g.214879.CDS.5062 or g.214879.CDS.438 or g.214879.CDS.3935) and (g.214879.CDS.3891 or g.214879.CDS.3013 or g.214879.CDS.5574 or g.214879.CDS.3162) and (g.214879.CDS.3273 or g.214879.CDS.3018 or g.214879.CDS.5539 or g.214879.CDS.5850 or g.214879.CDS.3489)

36. Butyrate transport via proton symport
   butyrate [extracellular space] + H+ [extracellular space] -> butyrate [cytosol] + H+ [cytosol]
   Genes: g.214879.CDS.3236 or g.214879.CDS.3813

37. Calcium transport via proton antiport, irreversible
   calcium(2+) [extracellular space] + H+ [cytosol] -> calcium(2+) [cytosol] + H+ [extracellular space]
   Genes: g.214879.CDS.6380 or g.214879.CDS.6245

38. Cob(1)alamin transport via ABC system, EC 3.6.3.33
   ATP [cytosol] + Cob(I)alamin [extracellular space] + H2O [cytosol] -> ADP [cytosol] + Cob(I)alamin [cytosol] + H+ [cytosol] + phosphate [cytosol]
   Genes: unknown genes and g.214879.CDS.1991 and (g.214879.CDS.3442 or g.214879.CDS.3217 or g.214879.CDS.4816)

39. Cob(II)alamin transport via ABC system
   ATP [cytosol] + Cob(II)alamin [extracellular space] + H2O [cytosol] -> ADP [cytosol] + Cob(II)alamin [cytosol] + H+ [cytosol] + phosphate [cytosol]
   Genes: unknown gene and g.214879.CDS.1991 and unknown gene

40. cadmium transport out via ABC system, EC 3.6.3.3, 3.6.3.46
   ATP [cytosol] + Cadmium [cytosol] + H2O [cytosol] -> ADP [cytosol] + Cadmium [extracellular space] + H+ [cytosol] + phosphate [cytosol]
   Genes: g.214879.CDS.1629 or g.214879.CDS.4127 or g.214879.CDS.5347 or g.214879.CDS.4025 or g.214879.CDS.2662 or g.214879.CDS.6367

41. cadmium transport out via antiport, reversible
   Cadmium [cytosol] + H+ [extracellular space] + potassium [extracellular space] <-> Cadmium [extracellular space] + H+ [cytosol] + potassium [cytosol]
   Genes: g.214879.CDS.2066

42. potassium transport via uniport reversible (facilitated diffusion)
   potassium [extracellular space] <-> potassium [cytosol]
   Genes: g.214879.CDS.2863 or g.214879.CDS.2256 or g.214879.CDS.5072 or g.214879.CDS.4080 or g.214879.CDS.3730

43. potassium proton antiporter irreversible
   H+ [extracellular space] + potassium [cytosol] -> H+ [cytosol] + potassium [extracellular space]
   Genes: (g.214879.CDS.2292 or g.214879.CDS.2249 or g.214879.CDS.5966) or g.214879.CDS.2422

44. H+/K+ Gastric/Non-Gastric P-ATPase And ABC ATPase, EC 3.6.3.10, 3.6.3.12
   ATP [cytosol] + H2O [cytosol] + potassium [extracellular space] -> ADP [cytosol] + H+ [extracellular space] + potassium [cytosol] + phosphate [cytosol]
   Genes: (g.214879.CDS.6196 or g.214879.CDS.6039) or g.214879.CDS.6234 or g.214879.CDS.6763

45. Zinc transport out via antiport
   H+ [extracellular space] + potassium [extracellular space] + Zinc [cytosol] <-> H+ [cytosol] + potassium [cytosol] + Zinc [extracellular space]
   Genes: g.214879.CDS.2066

46. zinc transport via ABC system, EC 3.6.3.5
   ATP [cytosol] + H2O [cytosol] + Zinc [extracellular space] -> ADP [cytosol] + H+ [cytosol] + phosphate [cytosol] + Zinc [cytosol]
   Genes: g.214879.CDS.6153 and g.214879.CDS.6467 and g.214879.CDS.6788

47. L-cysteinylglycine transport via ABC system
   ATP [cytosol] + L-cysteinylglycine [extracellular space] + H2O [cytosol] -> ADP [cytosol] + L-cysteinylglycine [cytosol] + H+ [cytosol] + phosphate [cytosol]
   Genes: g.214879.CDS.1663 or (g.214879.CDS.5768 or g.214879.CDS.5202 or g.214879.CDS.264) or g.214879.CDS.1425

48. choline transport via proton symport, reversible
   Choline [extracellular space] + H+ [extracellular space] <-> Choline [cytosol] + H+ [cytosol]
   Genes: (g.214879.CDS.3239 or g.214879.CDS.6089 or g.214879.CDS.590 or g.214879.CDS.1869) or g.214879.CDS.4936

49. CO2 Transporter via Diffusion
   CO2 [extracellular space] <-> CO2 [cytosol]
   Genes: unknown gene

50. cobalt transport in/out via permease (no H+)
   Co2+ [cytosol] <-> Co2+ [extracellular space]
   Genes: g.214879.CDS.4655 or g.214879.CDS.4556 or g.214879.CDS.409 or g.214879.CDS.3868

51. cytosine transport in via proton symport
   cytosine [extracellular space] + H+ [extracellular space] -> cytosine [cytosol] + H+ [cytosol]
   Genes: (g.214879.CDS.499 and g.214879.CDS.2572) or (g.214879.CDS.6827 or g.214879.CDS.4221 or g.214879.CDS.6679)

52. Cyanate transport via proton symport
   Cyanate [extracellular space] + H+ [extracellular space] -> Cyanate [cytosol] + H+ [cytosol]
   Genes: g.214879.CDS.220

53. L-cysteine reversible transport via proton symport
   L-cysteine [extracellular space] + H+ [extracellular space] <-> L-cysteine [cytosol] + H+ [cytosol]

54. D-Alanine Transport via Proton Symport
   D-alanine [extracellular space] + H+ [extracellular space] <-> D-alanine [cytosol] + H+ [cytosol]
   Genes: g.214879.CDS.4490 or (unknown gene and g.214879.CDS.4490)

55. Dopamine transport out via proton symport
   dopaminium(1+) [cytosol] + H+ [cytosol] -> dopaminium(1+) [extracellular space] + H+ [extracellular space]

56. Deoxyribose transport via ABC system
   ATP [cytosol] + 2-deoxy-D-ribose [extracellular space] + H2O [cytosol] -> ADP [cytosol] + 2-deoxy-D-ribose [cytosol] + H+ [cytosol] + phosphate [cytosol]
   Genes: unknown genes and g.214879.CDS.4757 and unknown gene

57. d_Serine transport via proton symport
   H+ [extracellular space] + D-serine [extracellular space] <-> H+ [cytosol] + D-serine [cytosol]
   Genes: g.214879.CDS.4490

58. D-Lactate Transport via Proton Symport
   H+ [extracellular space] + (R)-lactate [extracellular space] <-> H+ [cytosol] + (R)-lactate [cytosol]

59. Ethanolamine transport in via proton symport
   etha [extracellular space] + H+ [extracellular space] -> Ethanolamine [cytosol] + H+ [cytosol]
   Genes: g.214879.CDS.3387 or g.214879.CDS.3036

60. ethanesulfonate transport via ABC system
   ATP [cytosol] + ethanesulfonate [extracellular space] + H2O [cytosol] -> ADP [cytosol] + ethanesulfonate [cytosol] + H+ [cytosol] + phosphate [cytosol]
   Genes: (g.214879.CDS.5062 or g.214879.CDS.3481 or g.214879.CDS.3621 or g.214879.CDS.3935 or g.214879.CDS.438) and (g.214879.CDS.3018 or g.214879.CDS.3273 or g.214879.CDS.5539 or g.214879.CDS.5850 or g.214879.CDS.3489) and (g.214879.CDS.3891 or g.214879.CDS.3013 or g.214879.CDS.3162 or g.214879.CDS.5574)

61. Ethanol Reversible Transport
   ethanol [extracellular space] <-> ethanol [cytosol]

62. iron (II) transport via ABC system
   ATP [cytosol] + Fe2+ [extracellular space] + H2O [cytosol] -> ADP [cytosol] + Fe2+ [cytosol] + H+ [cytosol] + phosphate [cytosol]
   Genes: g.214879.CDS.796

63. Fe2 NAD oxidoreductase
   2 Fe2+ + H+ + NAD+ <-> 2 Fe3+ + NADH  (cytosol)
   Genes: g.214879.CDS.1690 or g.214879.CDS.1773

64. iron (III) transport via ABC system, EC 3.6.3.30
   ATP [cytosol] + Fe3+ [extracellular space] + H2O [cytosol] -> ADP [cytosol] + Fe3+ [cytosol] + H+ [cytosol] + phosphate [cytosol]
   Genes: unknown gene

65. Ferrichrome transport via ABC module
   ATP [cytosol] + Ferrichrome [extracellular space] + H2O [cytosol] -> ADP [cytosol] + Ferrichrome [cytosol] + H+ [cytosol] + phosphate [cytosol]
   Genes: g.214879.CDS.5139 and unknown gene and g.214879.CDS.5711 and g.214879.CDS.4994

66. D-fructose transport via PEP:Pyr PTS
   D-Fructose [extracellular space] + Phosphoenolpyruvate [cytosol] -> D-Fructose 1-phosphate [cytosol] + pyruvate [cytosol]
   Genes: g.214879.CDS.4369 and g.214879.CDS.4846 and g.214879.CDS.4846 and unknown gene and g.214879.CDS.4369

67. fumarate reversible transport via symport
   Fumarate [extracellular space] + H+ [extracellular space] <-> Fumarate [cytosol] + H+ [cytosol]
   Genes: g.214879.CDS.3402 or g.214879.CDS.5468

68. Galactitol transport via PEP:Pyr PTS
   galactitol [extracellular space] + Phosphoenolpyruvate [cytosol] -> Galactitol 1-phosphate [cytosol] + pyruvate [cytosol]
   Genes: unknown genes and g.214879.CDS.4846 and unknown genes

69. galacturonate transport in via proton symport
   D-Galacturonate [cytosol] + H+ [cytosol] <-> D-Galacturonate [extracellular space] + H+ [extracellular space]
   Genes: g.214879.CDS.902

70. D-glucosamine transport via PEP:Pyr PTS
   D-Glucosamine [extracellular space] + Phosphoenolpyruvate [cytosol] -> D-Glucosamine 6-phosphate [cytosol] + pyruvate [cytosol]
   Genes: unknown gene and g.214879.CDS.4846

71. Glycoaldehydye reversible transport
   glycolaldehyde [extracellular space] <-> glycolaldehyde [cytosol]

72. D-gluconate transport via proton symport, reversible
   D-gluconate [extracellular space] + H+ [extracellular space] <-> D-gluconate [cytosol] + H+ [cytosol]

73. glucuronate transport in via proton symport
   D-glucuronate [extracellular space] + H+ [extracellular space] <-> D-glucuronate [cytosol] + H+ [cytosol]
   Genes: g.214879.CDS.902

74. D-glucose transport via ABC system, EC 3.6.3.17
   ATP [cytosol] + D-glucose [extracellular space] + H2O [cytosol] -> ADP [cytosol] + D-glucose [cytosol] + H+ [cytosol] + phosphate [cytosol]

75. D-glucose transport via PEP:Pyr PTS
   D-glucose [extracellular space] + Phosphoenolpyruvate [cytosol] -> D-Glucose 6-phosphate [cytosol] + pyruvate [cytosol]
   Genes: unknown genes and g.214879.CDS.4846 and unknown gene

76. L-glutamine reversible transport via proton symport
   L-glutamine [extracellular space] + H+ [extracellular space] <-> L-glutamine [cytosol] + H+ [cytosol]

77. L-glutamate transport via ABC system, EC 3.6.3.21
   ATP [cytosol] + L-glutamate(1-) [extracellular space] + H2O [cytosol] -> ADP [cytosol] + L-glutamate(1-) [cytosol] + H+ [cytosol] + phosphate [cytosol]
   Genes: g.214879.CDS.1106 and (g.214879.CDS.6843 or g.214879.CDS.1187) and (g.214879.CDS.6102 or g.214879.CDS.2551 or g.214879.CDS.1780 or g.214879.CDS.2471) and (g.214879.CDS.6101 or g.214879.CDS.1924 or g.214879.CDS.6757)

78. L-glutamate transport via proton symport, reversible
   L-glutamate(1-) [extracellular space] + H+ [extracellular space] <-> L-glutamate(1-) [cytosol] + H+ [cytosol]
   Genes: g.214879.CDS.3602

79. Glycyl-L-asparagine transport via ABC system
   ATP [cytosol] + Glycyl-L-asparagine [extracellular space] + H2O [cytosol] -> ADP [cytosol] + Glycyl-L-asparagine [cytosol] + H+ [cytosol] + phosphate [cytosol]
   Genes: g.214879.CDS.1663 or (g.214879.CDS.5768 or g.214879.CDS.264 or g.214879.CDS.5202) or g.214879.CDS.1425

80. Glycyl-L-aspartate transport via ABC system
   ATP [cytosol] + Glycyl-L-aspartate [extracellular space] + H2O [cytosol] -> ADP [cytosol] + Glycyl-L-aspartate [cytosol] + H+ [cytosol] + phosphate [cytosol]
   Genes: g.214879.CDS.1663 or (g.214879.CDS.5202 or g.214879.CDS.264 or g.214879.CDS.5768) or g.214879.CDS.1425

81. Glycine betaine transport via ABC system
   ATP [cytosol] + glycine betaine [extracellular space] + H2O [cytosol] -> ADP [cytosol] + glycine betaine [cytosol] + H+ [cytosol] + phosphate [cytosol]
   Genes: (g.214879.CDS.4984 or g.214879.CDS.5329) or (g.214879.CDS.2595 or g.214879.CDS.6676 or g.214879.CDS.5268 or g.214879.CDS.5908)

82. Glycine betaine transport via proton symport, reversible
   glycine betaine [extracellular space] + H+ [extracellular space] <-> glycine betaine [cytosol] + H+ [cytosol]
   Genes: g.214879.CDS.4936

83. glycerol-3-phosphate transport in via proton symport
   Glycerol 3-phosphate [extracellular space] + H+ [extracellular space] <-> Glycerol 3-phosphate [cytosol] + H+ [cytosol]
   Genes: g.214879.CDS.586 or g.214879.CDS.1092

84. Gly-Cys ABC transporter
   ATP [cytosol] + Gly-Cys [extracellular space] + H2O [cytosol] -> ADP [cytosol] + Gly-Cys [cytosol] + H+ [cytosol] + phosphate [cytosol]
   Genes: g.214879.CDS.1663 or (g.214879.CDS.264 or g.214879.CDS.5202 or g.214879.CDS.5768) or g.214879.CDS.1425

85. Glycerol Transport via Channel
   Glycerol [cytosol] <-> Glycerol [extracellular space]

86. Glycyl-L-glutamine transport via ABC system
   ATP [cytosol] + Glycyl-L-glutamine [extracellular space] + H2O [cytosol] -> ADP [cytosol] + Glycyl-L-glutamine [cytosol] + H+ [cytosol] + phosphate [cytosol]
   Genes: g.214879.CDS.1663 or (g.214879.CDS.5202 or g.214879.CDS.264 or g.214879.CDS.5768) or g.214879.CDS.1425

87. Glycyl-L-glutamate transport via ABC system
   ATP [cytosol] + Glycyl-L-glutamate [extracellular space] + H2O [cytosol] -> ADP [cytosol] + Glycyl-L-glutamate [cytosol] + H+ [cytosol] + phosphate [cytosol]
   Genes: g.214879.CDS.1663 or (g.214879.CDS.5768 or g.214879.CDS.264 or g.214879.CDS.5202) or g.214879.CDS.1425

88. Transport of Glycylleucine by the Apical Pept1 Amino Acid Transporters
   Glycylleucine [extracellular space] + H+ [extracellular space] -> Glycylleucine [cytosol] + H+ [cytosol]
   Genes: g.214879.CDS.1663 or (g.214879.CDS.5202 or g.214879.CDS.264 or g.214879.CDS.5768) or g.214879.CDS.1425

89. Glycyl-L-methionine transport via ABC system
   ATP [cytosol] + Glycyl-L-methionine [extracellular space] + H2O [cytosol] -> ADP [cytosol] + Glycyl-L-methionine [cytosol] + H+ [cytosol] + phosphate [cytosol]
   Genes: g.214879.CDS.1663 or (g.214879.CDS.5202 or g.214879.CDS.264 or g.214879.CDS.5768) or g.214879.CDS.1425

90. Glycyl-L-phenylalanine transport via ABC system
   ATP [cytosol] + Glycylphenylalanine [extracellular space] + H2O [cytosol] -> ADP [cytosol] + Glycylphenylalanine [cytosol] + H+ [cytosol] + phosphate [cytosol]
   Genes: g.214879.CDS.1663 or (g.214879.CDS.5202 or g.214879.CDS.264 or g.214879.CDS.5768) or g.214879.CDS.1425

91. Glycyl-L-proline transport via ABC system
   ATP [cytosol] + Glycylproline [extracellular space] + H2O [cytosol] -> ADP [cytosol] + Glycylproline [cytosol] + H+ [cytosol] + phosphate [cytosol]
   Genes: g.214879.CDS.1663 or (g.214879.CDS.5768 or g.214879.CDS.5202 or g.214879.CDS.264) or g.214879.CDS.1425

92. Glycyl-L-tyrosine transport via ABC system
   ATP [cytosol] + Glycyl-L-tyrosine [extracellular space] + H2O [cytosol] -> ADP [cytosol] + Glycyl-L-tyrosine [cytosol] + H+ [cytosol] + phosphate [cytosol]
   Genes: g.214879.CDS.1663 or (g.214879.CDS.5202 or g.214879.CDS.264 or g.214879.CDS.5768) or g.214879.CDS.1425

93. Glycine Reversible Transport via Proton Symport
   Glycine [extracellular space] + H+ [extracellular space] <-> Glycine [cytosol] + H+ [cytosol]
   Genes: g.214879.CDS.4936 or g.214879.CDS.4490

94. glutathione transport
   Reduced glutathione [extracellular space] -> Reduced glutathione [cytosol]

95. guanine transport in via proton symport
   Guanine [extracellular space] + H+ [extracellular space] -> Guanine [cytosol] + H+ [cytosol]

96. H2O Transport via Diffusion
   H2O [extracellular space] <-> H2O [cytosol]
   Genes: unknown gene

97. h2s transport (diffusion)
   Hydrogen sulfide [extracellular space] <-> Hydrogen sulfide [cytosol]

98. Hexadecanoate transport via proton symport
   H+ [extracellular space] + Hexadecanoate (n-C16:0) [extracellular space] -> H+ [cytosol] + Hexadecanoate (n-C16:0) [cytosol]
   Genes: g.214879.CDS.732 or g.214879.CDS.4653 or g.214879.CDS.5874

99. Heme transport via ABC system, EC 3.6.3.41
   ATP [cytosol] + H2O [cytosol] + Protoheme [extracellular space] -> ADP [cytosol] + H+ [cytosol] + Protoheme [cytosol] + phosphate [cytosol]

100. hexanesulfonate transport via ABC system
   ATP [cytosol] + H2O [cytosol] + hexanesulfonate [extracellular space] -> ADP [cytosol] + H+ [cytosol] + hexanesulfonate [cytosol] + phosphate [cytosol]
   Genes: (g.214879.CDS.3621 or g.214879.CDS.5062 or g.214879.CDS.3481 or g.214879.CDS.438 or g.214879.CDS.3935) and (g.214879.CDS.3891 or g.214879.CDS.5574 or g.214879.CDS.3162 or g.214879.CDS.3013) and (g.214879.CDS.5539 or g.214879.CDS.3018 or g.214879.CDS.3273 or g.214879.CDS.3489 or g.214879.CDS.5850)

101. Mercury (Hg+2) ABC transporter
   ATP [cytosol] + H2O [cytosol] + Hg2+ [cytosol] -> ADP [cytosol] + H+ [cytosol] + Hg2+ [extracellular space] + phosphate [cytosol]
   Genes: g.214879.CDS.1629 or g.214879.CDS.5347 or g.214879.CDS.4127 or g.214879.CDS.4025 or g.214879.CDS.6367 or g.214879.CDS.2662

102. Histamine transport out via proton symport
   H+ [cytosol] + histamium [cytosol] -> H+ [extracellular space] + histamium [extracellular space]

103. L-histidine transport via ABC system, EC 3.6.3.21
   ATP [cytosol] + H2O [cytosol] + L-histidine [extracellular space] -> ADP [cytosol] + H+ [cytosol] + L-histidine [cytosol] + phosphate [cytosol]
   Genes: g.214879.CDS.4542 or g.214879.CDS.829

104. L-histidine reversible transport via proton symport
   H+ [extracellular space] + L-histidine [extracellular space] <-> H+ [cytosol] + L-histidine [cytosol]

105. Hypoxanthine Transport
   Hypoxanthine [extracellular space] <-> Hypoxanthine [cytosol]
   Genes: g.214879.CDS.2673 or g.214879.CDS.1007

106. L-isoleucine transport via ABC system
   ATP [cytosol] + H2O [cytosol] + L-isoleucine [extracellular space] -> ADP [cytosol] + H+ [cytosol] + L-isoleucine [cytosol] + phosphate [cytosol]
   Genes: (g.214879.CDS.6859 or g.214879.CDS.5882) or g.214879.CDS.5318 or (g.214879.CDS.6923 or g.214879.CDS.5068) or (g.214879.CDS.6507 or g.214879.CDS.5715) or (g.214879.CDS.6800 or g.214879.CDS.5187)